One subsystem of 2702.456 (emmamglass/bacterialvaginosis_interactions), a genome-scale metabolic model of Gardnerella vaginalis: 9 reactions and 14 genes.
The model file names no subsystems; reactions are grouped by the subsystem or pathway that their identifiers have in BiGG, VMH, KEGG or MetaCyc, so a group may be only a fragment of its pathway.
Gene identifiers with a prefix, such as psn:Pedsa_0519, appear to be sequence matches in KEGG and can belong to other species.

1. maltose glucohydrolase, EC 3.2.1.20
   Maltose + H2O <=> 2 ALPHA-D-GLUCOSE  (cytosol)
   Genes: psn:Pedsa_0519

2. R06088, EC 3.2.1.20, 3.2.1.26, 3.2.1.48
   H2O + Sucrose <=> FRUCTOSE + ALPHA-D-GLUCOSE  (cytosol)
   Genes: psn:Pedsa_0519

3. Isomaltose 6-alpha-D-glucanohydrolase, EC 3.2.1.10
   Brachiose + H2O <=> beta-D-Glucose + ALPHA-D-GLUCOSE  (cytosol)
   Genes: gva:HMPREF0424_1332

4. Cellobiose Glucohydrolase, EC 3.2.1.21
   CELB + H2O <=> 2 beta-D-Glucose  (cytosol)
   Genes: now:GBF35_11770

5. Hexokinase, EC 2.7.1.1, 2.7.1.4
   ATP + FRUCTOSE <=> ADP + H+ + 6-O-phosphonato-beta-D-fructofuranose  (cytosol)
   Genes: gvh:HMPREF9231_0350

6. 1,4-alpha-D-Glucan:orthophosphate alpha-D-glucosyltransferase, EC 2.4.1.1
   Amylose + Glucose-1-phosphate <=> Starch + Phosphate  (cytosol)
   Genes: gvg:HMPREF0421_21288 or gva:HMPREF0424_0023 or gvg:HMPREF0421_20237 or gva:HMPREF0424_1299 or gva:HMPREF0424_1298 or gvg:HMPREF0421_21227 or gva:HMPREF0424_0610

7. beta-D-Glucose 1-phosphate 1,6-phosphomutase, EC 5.4.2.6
   beta-D-Glucose 1-phosphate <=> beta-D-Glucose 6-phosphate  (cytosol)
   Genes: marf:CJ739_3862 or aarg:Aargi30884_05980

8. Maltose alpha-D-glucosylmutase, EC 5.4.99.16
   Maltose <=> TRHL  (cytosol)
   Genes: gva:HMPREF0424_1294

9. D-Glucoside glucohydrolase, EC 3.2.1.21
   D-Glucoside + H2O <=> ROH + D-Glucose  (cytosol)
   Genes: now:GBF35_11770

Subsystem: Starch and sucrose metabolism